329854.0 (lanl/friendlyNets): Purine metabolism
Organism: Bacteroides intestinalis
66 reactions and 46 genes.
The model file names no subsystems; reactions are grouped by the subsystem or pathway that their identifiers have in BiGG, VMH, KEGG or MetaCyc, so a group may be only a fragment of its pathway.

1. XTP pyrophosphohydrolase (rxn01962_c0), EC 3.6.1.-, 3.6.1.19, 3.6.1.66
   XTP + H2O => XMP + PPi + 2 H+  (cytosol)
   Genes: UCB40749.1

2. Xanthosine-5'-phosphate:L-glutamine amido-ligase (AMP-forming) (rxn00917_c0), EC 6.3.5.2
   H2O + ATP + L-Glutamine + XMP => PPi + AMP + L-Glutamate + 3 H+ + GMP  (cytosol)
   Genes: UCB41788.1 or UCB41600.1 or UCB41788.1 or UCB41600.1

3. Guanosine 5'-monophosphate phosphohydrolase (rxn00913_c0), EC 3.1.3.5
   GMP + H2O => Guanosine + Phosphate  (cytosol)
   Genes: UCB41594.1 or UCB40238.1 or UCB40237.1 or UCB39245.1

4. guanosine:phosphate alpha-D-ribosyltransferase (rxn01548_c0), EC 2.4.2.1, 2.4.2.15
   Phosphate + Guanosine <=> Guanine + Ribose 1-phosphate  (cytosol)
   Genes: UCB38550.1 or UCB38090.1

5. GMP:diphosphate 5-phospho-alpha-D-ribosyltransferase (rxn00915_c0), EC 2.4.2.22, 2.4.2.7, 2.4.2.8
   PRPP + Guanine => PPi + H+ + GMP  (cytosol)
   Genes: UCB41743.1

6. ATP:GMP phosphotransferase (rxn00239_c0), EC 2.7.4.8
   ATP + H+ + GMP <=> ADP + GDP  (cytosol)
   Genes: UCB39782.1

7. Deoxyguanosine:orthophosphate ribosyltransferase (rxn01446_c0), EC 2.4.2.1, 2.4.2.4
   Phosphate + Deoxyguanosine <=> Guanine + deoxyribose-1-phosphate  (cytosol)
   Genes: UCB38550.1 or UCB38090.1

8. Guanine aminohydrolase (rxn01225_c0), EC 3.5.4.3
   H2O + H+ + Guanine => NH3 + XAN  (cytosol)
   Genes: UCB39377.1

9. Xanthosine ribohydrolase (rxn01545_c0), EC 3.2.2.1, 3.2.2.8
   Xanthosine + H2O <=> D-Ribose + XAN  (cytosol)
   Genes: UCB40684.1

10. Inosine ribohydrolase (rxn01299_c0), EC 3.2.2.1, 3.2.2.2, 3.2.2.8
   H2O + Inosine <=> D-Ribose + HYXN  (cytosol)
   Genes: UCB40684.1

11. Guanosine ribohydrolase (rxn01226_c0), EC 3.2.2.1, 3.2.2.8
   H2O + Guanosine <=> D-Ribose + Guanine  (cytosol)
   Genes: UCB40684.1

12. IMP:diphosphate phospho-D-ribosyltransferase (rxn00836_c0), EC 2.4.2.8
   PRPP + HYXN => IMP + PPi + H+  (cytosol)
   Genes: UCB41743.1

13. IMP:L-aspartate ligase (GDP-forming) (rxn00838_c0), EC 6.3.4.4
   GTP + L-Aspartate + IMP => Phosphate + GDP + 2 H+ + Adenylosuccinate  (cytosol)
   Genes: UCB39728.1

14. N6-(1,2-dicarboxyethyl)AMP AMP-lyase (fumarate-forming) (rxn00800_c0), EC 4.3.2.2
   Adenylosuccinate <=> AMP + Fumarate  (cytosol)
   Genes: UCB40139.1 or UCB40139.1

15. 1-(5'-Phosphoribosyl)-5-amino-4-(N-succinocarboxamide)-imidazole AMP-lyase (rxn03136_c0), EC 4.3.2.2
   SAICAR <=> H+ + Fumarate + AICAR  (cytosol)
   Genes: UCB40139.1

16. 1-(5'-Phosphoribosyl)-5-amino-4-imidazolecarboxamide:pyrophosphate phosphoribosyltransferase (rxn03039_c0), EC 2.4.2.7
   AICAR + PPi + H+ <=> 5-Amino-4-imidazolecarboxyamide + PRPP  (cytosol)
   Genes: UCB40660.1

17. AMP:diphosphate phospho-D-ribosyltransferase (rxn00139_c0), EC 2.4.2.7, 2.4.2.8
   PRPP + Adenine => PPi + AMP + H+  (cytosol)
   Genes: UCB40660.1

18. 5-phosphoribosylamine:diphosphate phospho-alpha-D-ribosyltransferase (glutamate-amidating) (rxn00790_c0), EC 2.4.2.14
   H2O + L-Glutamine + PRPP => 5-Phosphoribosylamine + PPi + L-Glutamate + H+  (cytosol)
   Genes: UCB37892.1 or UCB38648.1

19. 5-Phospho-D-ribosylamine:glycine ligase (ADP-forming) (rxn02895_c0), EC 6.3.4.13
   ATP + Glycine + 5-Phosphoribosylamine => ADP + Phosphate + H+ + GAR  (cytosol)
   Genes: UCB40880.1

20. 10-Formyltetrahydrofolate:5'-phosphoribosylglycinamide formyltransferase (rxn03004_c0), EC 2.1.2.2
   10-Formyltetrahydrofolate + GAR <=> H+ + Tetrahydrofolate + N-Formyl-GAR  (cytosol)
   Genes: UCB40538.1

21. 10-Formyltetrahydrofolate:5'-phosphoribosyl-5-amino-4-imidazolecarboxamide formyltransferase (rxn03137_c0), EC 2.1.2.3
   10-Formyltetrahydrofolate + AICAR <=> Tetrahydrofolate + FAICAR  (cytosol)
   Genes: UCB41405.1 or UCB41601.1

22. IMP 1,2-hydrolase (decyclizing) (rxn00832_c0), EC 2.1.2.3, 3.5.4.10
   H2O + IMP <=> FAICAR  (cytosol)
   Genes: UCB41405.1

23. 5'-Phosphoribosylformylglycinamide:L-glutamine amido-ligase (ADP-forming) (rxn03084_c0), EC 6.3.5.3
   H2O + ATP + L-Glutamine + N-Formyl-GAR => ADP + Phosphate + L-Glutamate + H+ + 5'-Phosphoribosylformylglycinamidine  (cytosol)
   Genes: UCB39684.1 and UCB39684.1

24. 2-(Formamido)-N1-(5-phosphoribosyl)acetamidine cyclo-ligase (ADP-forming) (rxn02937_c0), EC 6.3.3.1
   5'-Phosphoribosylformylglycinamidine + ATP => AIR + ADP + Phosphate + H+  (cytosol)
   Genes: UCB41724.1

25. XMP:pyrophosphate phosphoribosyltransferase (rxn01544_c0), EC 2.4.2.22, 2.4.2.8
   PRPP + XAN => PPi + H+ + XMP  (cytosol)
   Genes: UCB39065.1

26. Xanthosine 5'-phosphate phosphohydrolase (rxn01961_c0), EC 3.1.3.5
   H2O + XMP => Phosphate + Xanthosine  (cytosol)
   Genes: UCB40238.1 or UCB40237.1 or UCB39245.1 or UCB41594.1

27. Xanthosine:orthophosphate ribosyltransferase (rxn01649_c0), EC 2.4.2.-, 2.4.2.1
   Phosphate + Xanthosine <=> XAN + Ribose 1-phosphate  (cytosol)
   Genes: UCB38550.1 or UCB38090.1

28. inosine:phosphate alpha-D-ribosyltransferase (rxn01358_c0), EC 2.4.2.1, 2.4.2.15
   Inosine + Phosphate <=> Ribose 1-phosphate + HYXN  (cytosol)
   Genes: UCB38550.1 or UCB38090.1

29. Deoxyinosine:orthophosphate ribosyltransferase (rxn01985_c0), EC 2.4.2.1, 2.4.2.4
   Phosphate + Deoxyinosine <=> HYXN + deoxyribose-1-phosphate  (cytosol)
   Genes: UCB38550.1 or UCB38090.1

30. Deoxyadenosine:orthophosphate ribosyltransferase (rxn01859_c0), EC 2.4.2.1
   Phosphate + Deoxyadenosine <=> deoxyribose-1-phosphate + Adenine  (cytosol)
   Genes: UCB38550.1 or UCB38090.1

31. AMP phosphoribohydrolase (rxn00131_c0), EC 3.2.2.4
   H2O + AMP <=> ribose-5-phosphate + Adenine  (cytosol)
   Genes: UCB38721.1

32. Adenosine:phosphate alpha-D-ribosyltransferase (rxn01138_c0), EC 2.4.2.1
   Phosphate + Adenosine <=> Adenine + Ribose 1-phosphate  (cytosol)
   Genes: UCB38550.1 or UCB38090.1

33. IMP:NAD+ oxidoreductase (rxn00834_c0), EC 1.1.1.205
   H2O + NAD + IMP <=> NADH + H+ + XMP  (cytosol)
   Genes: UCB40151.1

34. Inosine 5'-monophosphate phosphohydrolase (rxn00831_c0), EC 3.1.3.5, 3.1.3.99
   H2O + IMP => Phosphate + Inosine  (cytosol)
   Genes: UCB41594.1 or UCB40238.1 or UCB40237.1 or UCB39245.1

35. guanosine-3',5'-bis(diphosphate) 3'-diphosphohydrolase (rxn00242_c0), EC 3.1.7.2
   Guanosine 3',5'-bis(diphosphate) + H2O => PPi + GDP  (cytosol)
   Genes: UCB38014.1 or UCB41584.1

36. ATP:AMP phosphotransferase (rxn00097_c0), EC 2.7.4.3
   ATP + AMP + H+ <=> 2 ADP  (cytosol)
   Genes: UCB41742.1

37. 2'-Deoxyguanosine 5'-triphosphate:oxydized-thioredoxin 2'-oxidoreductase (rxn05234_c0), EC 1.17.4.2
   GTP + trdrd => H2O + dGTP + trdox  (cytosol)
   Genes: UCB38584.1

38. dGTP:pyruvate 2-O-phosphotransferase (rxn01354_c0), EC 2.7.1.40
   dGTP + Pyruvate <=> dGDP + Phosphoenolpyruvate + H+  (cytosol)
   Genes: UCB41055.1

39. dATP:pyruvate 2-O-phosphotransferase (rxn00840_c0), EC 2.7.1.40
   Pyruvate + dATP <=> Phosphoenolpyruvate + H+ + dADP  (cytosol)
   Genes: UCB41055.1

40. ATP:dAMP phosphotransferase (rxn01127_c0), EC 2.7.4.11, 2.7.4.3
   dAMP + ATP + H+ <=> ADP + dADP  (cytosol)
   Genes: UCB41742.1

41. ATP:dADP phosphotransferase (rxn00839_c0), EC 2.7.4.6
   ATP + dADP <=> ADP + dATP  (cytosol)
   Genes: UCB37930.1

42. ATP:(d)GMP phosphotransferase (rxn01509_c0), EC 2.7.4.12, 2.7.4.8
   ATP + H+ + dGMP <=> ADP + dGDP  (cytosol)
   Genes: UCB39782.1

43. ATP:dGDP phosphotransferase (rxn01353_c0), EC 2.7.4.6
   ATP + dGDP <=> ADP + dGTP  (cytosol)
   Genes: UCB37930.1

44. 2'-Deoxyguanosine 5'-triphosphate diphosphohydrolase (rxn01351_c0), EC 3.6.1.-, 3.6.1.19
   H2O + dGTP => PPi + 2 H+ + dGMP  (cytosol)
   Genes: UCB37921.1

45. 2'-Deoxyguanosine 5'-monophosphate phosphohydrolase (rxn01445_c0), EC 3.1.3.5
   dGMP + H2O => Deoxyguanosine + Phosphate  (cytosol)
   Genes: UCB41594.1 or UCB40238.1 or UCB40237.1 or UCB39245.1

46. ATP:GDP phosphotransferase (rxn00237_c0), EC 2.7.4.6
   ATP + GDP <=> ADP + GTP  (cytosol)
   Genes: UCB37930.1

47. Adenosine 5'-monophosphate phosphohydrolase (rxn00132_c0), EC 3.1.3.5
   H2O + AMP => Phosphate + Adenosine  (cytosol)
   Genes: UCB40238.1 or UCB40237.1 or UCB39245.1 or UCB41594.1

48. 5-carboxyamino-1-(5-phospho-D-ribosyl)imidazole carboxymutase (rxn05115_c0), EC 5.4.99.18
   5-phosphoribosyl-5-carboxyaminoimidazole <=> 5'-Phosphoribosyl-4-carboxy-5-aminoimidazole  (cytosol)
   Genes: UCB41180.1

49. 1-(5-Phosphoribosyl)-5-amino-4-carboxyimidazole:L-aspartate ligase (ADP-forming) (rxn03147_c0), EC 6.3.2.6
   5'-Phosphoribosyl-4-carboxy-5-aminoimidazole + ATP + L-Aspartate => SAICAR + ADP + Phosphate + H+  (cytosol)
   Genes: UCB41896.1

50. ATP:IDP phosphotransferase (rxn00515_c0), EC 2.7.4.6
   ATP + IDP <=> ADP + ITP  (cytosol)
   Genes: UCB37930.1

51. Inosine 5'-triphosphate pyrophosphohydrolase (rxn00514_c0), EC 3.6.1.-, 3.6.1.19, 3.6.1.8
   ITP + H2O => PPi + 2 H+ + IMP  (cytosol)
   Genes: UCB40749.1

52. ATP:sulfate adenylyltransferase (rxn00379_c0), EC 2.7.7.4
   ATP + Sulfate => PPi + APS  (cytosol)
   Genes: UCB39320.1 or UCB39321.1

53. ATP:adenylylsulfate 3'-phosphotransferase (rxn00361_c0), EC 2.7.1.25
   ATP + APS => 3-phosphoadenylylsulfate + ADP + H+  (cytosol)
   Genes: UCB39322.1

54. GTP:pyruvate 2-O-phosphotransferase (rxn00304_c0), EC 2.7.1.40
   Pyruvate + GTP => GDP + Phosphoenolpyruvate + H+  (cytosol)
   Genes: UCB41055.1

55. ATP:GTP 3'-diphosphotransferase (rxn00303_c0), EC 2.7.6.5
   ATP + GTP => Guanosine 5'-triphosphate,3'-diphosphate + AMP + 2 H+  (cytosol)
   Genes: UCB41584.1 or UCB38923.1

56. 2',3'-Cyclic AMP 3'-nucleotidohydrolase (rxn02521_c0), EC 3.1.4.16
   2',3'-Cyclic AMP + H2O => 3'-AMP + H+  (cytosol)
   Genes: UCB39245.1

57. 2',3'-Cyclic GMP 3'-nucleotidohydrolase (rxn03483_c0), EC 3.1.4.16
   2',3'-Cyclic GMP + H2O => Gp + H+  (cytosol)
   Genes: UCB39245.1

58. GTP phosphohydrolase (vesicle-releasing) (rxn00241_c0), EC 3.6.1.15, 3.6.1.5, 3.6.5.1
   H2O + GTP => Phosphate + GDP + H+  (cytosol)
   Genes: UCB41887.1 or UCB41481.1

59. 2'-Deoxyadenosine 5'-monophosphate phosphohydrolase (rxn01507_c0), EC 3.1.3.5
   H2O + dAMP => Phosphate + Deoxyadenosine  (cytosol)
   Genes: UCB40238.1 or UCB40237.1 or UCB39245.1 or UCB41594.1

60. GTP diphosphohydrolase (diphosphate-forming) (rxn00301_c0), EC 3.6.1.19, 3.6.1.8
   H2O + GTP => PPi + 2 H+ + GMP  (cytosol)
   Genes: UCB37921.1

61. 2'-Deoxyguanosine 5'-diphosphate:oxidized-thioredoxin 2'-oxidoreductase (rxn05233_c0), EC 1.17.4.1
   GDP + trdrd => H2O + dGDP + trdox  (cytosol)
   Genes: UCB38105.1 or UCB39437.1 or UCB39438.1 or UCB41538.1

62. ATP diphosphohydrolase (diphosphate-forming) (rxn00063_c0), EC 3.6.1.8
   H2O + ATP => PPi + AMP + 2 H+  (cytosol)
   Genes: UCB37921.1

63. ATP:dIDP phosphotransferase (rxn02517_c0), EC 2.7.4.6
   dIDP + ATP <=> ADP + dITP  (cytosol)
   Genes: UCB37930.1

64. 2'-Deoxyinosine-5'-triphosphate pyrophosphohydrolase (rxn02518_c0), EC 3.6.1.-, 3.6.1.19
   dITP + H2O => dIMP + PPi + 2 H+  (cytosol)
   Genes: UCB40749.1

65. 2'-Deoxyadenosine 5'-triphosphate:oxydized-thioredoxin 2'-oxidoreductase (rxn05232_c0), EC 1.17.4.2
   ATP + trdrd => H2O + dATP + trdox  (cytosol)
   Genes: UCB38584.1

66. rxn04457 (rxn04457_c0)
   5-Hydroxy-2-oxo-4-ureido-2,5-dihydro-1H-imidazole-5-carboxylate => (R)-Allantoin + CO2  (cytosol)